A KEGG organism pathway
Organism: Calothrix sp. 336/3 (Prokaryotes > Bacteria > Cyanobacteriota > Calothrix)
Derived from the reference map by orthology, which does not show that the pathway is active here.

Reactions:
Urea => CO2. Urea + H2O <=> CO2 + 2 Ammonia (R00131, EC 3.5.1.5). Catalysed by urease subunit alpha: ureC (IJ00_11690); urease subunit beta: IJ00_11705; urease subunit gamma: ureA (IJ00_11710).
Urea => HCO3-. Urea + 2 H2O <=> HCO3- + 2 Ammonia (R13420, EC 3.5.1.5). Catalysed by urease subunit alpha: ureC; urease subunit beta: IJ00_11705; urease subunit gamma: ureA.
1-Carboxybiuret => Urea-1,3-dicarboxylate. 1-Carboxybiuret + H2O <=> Urea-1,3-dicarboxylate + Ammonia (R12333, EC 3.5.1.131). Catalysed by 1-carboxybiuret hydrolase: IJ00_16755.

Name of this pathway: Atrazine degradation - Calothrix sp. 336/3
KEGG pathway calh00791
Class: Metabolism > Xenobiotics biodegradation and metabolism
